One subsystem of Path2Models BMID000000141001, a genome-scale metabolic model of Maribacter sp. (strain HTCC2170 / KCCM 42371): 2 reactions and 1 gene.
The model assigns no subsystems; reactions are grouped by the KEGG pathway of their KEGG reaction, so a group may be only a fragment of its pathway. Arrows are two-way because the pipeline did not curate directions.

1. Glycocholate amidohydrolase, EC 3.5.1.24
   glycocholate + H2O <-> glycine + cholate  (intracellular)
   Genes: FB2170_15483

2. Taurocholate amidohydrolase, EC 3.5.1.24
   H2O + Taurocholate <-> taurine + cholate  (intracellular)
   Genes: FB2170_15483

Subsystem: Primary bile acid biosynthesis